# De Novo Triacylglycerol Biosynthesis TG(15:0/18:1(9Z)/20:3(8Z,11Z,14Z)) (SMP0032634, PW033534)

Organism: Homo sapiens
Category: Metabolic

## Summary
A triglyceride (TG, triacylglycerol, TAG, or triacylglyceride) is an ester derived from glycerol and three fatty acids. Triglycerides are the main constituents of body fat in humans and other animals, as well as vegetable fat. They are also present in the blood to enable the bidirectional transference of adipose fat and blood glucose from the liver, and are a major component of human skin oils. (Wikipedia) De novo biosynthesis of triglycerides is also known as the phosphatidic acid pathway, and it is mainly associated with the liver and adipose tissue. All membrane-localized enzymes are coloured dark green in the image. First, dihydroxyacetone phosphate (or glycerone phosphate) from glycolysis is used by the cytosolic enzyme glycerol-3-phosphate dehydrogenase [NAD(+)] to synthesize sn-glycerol 3-phosphate. Second, the mitochondrial outer membrane enzyme glycerol-3-phosphate acyltransferase esterifies an acyl-group to the sn-1 position of sn-glycerol 3-phosphate to form 1-acyl-sn-glycerol 3-phosphate (lysophosphatidic acid or LPA). The next three steps are localized to the endoplasmic reticulum membrane. The enzyme 1-acyl-sn-glycerol-3-phosphate acyltransferase converts LPA into phosphatidic acid (1,2-diacyl-sn-glycerol 3-phosphate) by esterifying an acyl-group to the sn-2 position of the glycerol backbone. Next, magnesium-dependent phosphatidate phosphatase catalyzes the conversion of phosphatidic acid into diacylglycerol. Last, the enzyme diacylglycerol O-acyltransferase synthesizes triacylglycerol from diacylglycerol and a fatty acyl-CoA.

## Reactions and transport
1. NADH + Dihydroxyacetone phosphate + Hydrogen Ion => NAD + Glycerol 3-phosphate; catalysed by Glycerol-3-phosphate dehydrogenase [NAD(+)], cytoplasmic (GPD1)
2. Pentadecanoyl-CoA + Glycerol 3-phosphate => Coenzyme A + LPA(15:0/0:0); catalysed by Glycerol-3-phosphate acyltransferase 1, mitochondrial (GPAM)
3. Oleoyl-CoA + LPA(15:0/0:0) => Coenzyme A + PA(15:0/18:1(9Z)); catalysed by 1-acyl-sn-glycerol-3-phosphate acyltransferase alpha (AGPAT1)
4. Water + PA(15:0/18:1(9Z)) => DG(15:0/18:1(9Z)/0:0) + Phosphate; catalysed by Phosphatidate phosphatase LPIN1 (LPIN1)
5. DG(15:0/18:1(9Z)/0:0) + Dihomo-gamma-Linolenoyl-CoA => Coenzyme A + TG(15:0/18:1(9Z)/20:3(8Z,11Z,14Z)); catalysed by Diacylglycerol O-acyltransferase 1 (DGAT1)

## Linked pathways
Glycolysis via Dihydroxyacetone phosphate

## Proteins
Glycerol-3-phosphate acyltransferase 1, mitochondrial (GPAM, Q9HCL2); Glycerol-3-phosphate dehydrogenase [NAD(+)], cytoplasmic (GPD1, P21695); 1-acyl-sn-glycerol-3-phosphate acyltransferase alpha (AGPAT1, Q99943); Diacylglycerol O-acyltransferase 1 (DGAT1, O75907); Phosphatidate phosphatase LPIN1 (LPIN1, Q14693)

## Metabolites
Coenzyme A; DG(15:0/18:1(9Z)/0:0); Dihomo-gamma-Linolenoyl-CoA; Dihydroxyacetone phosphate; Glycerol 3-phosphate; Hydrogen Ion; LPA(15:0/0:0); NAD; NADH; Oleoyl-CoA; PA(15:0/18:1(9Z)); Pentadecanoyl-CoA; Phosphate; TG(15:0/18:1(9Z)/20:3(8Z,11Z,14Z)); Water

## References
PMID 18238778, PMID 21873652, PMID 16214399, PMID 8944226, PMID 24549054, PMID 7772607, PMID 14702039, PMID 17974005